Valine, leucine and isoleucine degradation in an organism or community that the file does not name
Subsystem of SRR9219985.asm1 (Gibbons-Lab/2021_microbiome_course_data), a genome-scale metabolic model of an organism or community that the file does not name. It holds 12 reactions and 16 genes.
The model file names no subsystems; reactions are grouped by the subsystem or pathway that their identifiers have in BiGG, VMH, KEGG or MetaCyc, so a group may be only a fragment of its pathway.

- 3-Methylbut-2-enoyl-CoA + ATP + Bicarbonate → 3-Methylglutaconyl-CoA + ADP + H+ + Phosphate in the cytosol. Methylcrotonoyl-CoA carboxylase (EC 6.4.1.4), encoded by k141_239_28. KEGG R04138; MetaNetX MNXR101411.
- 3-Methylglutaconyl-CoA + H2O ⇌ Hydroxymethylglutaryl CoA in the cytosol. Methylglutaconyl-CoA hydratase (EC 4.2.1.18), encoded by k141_42_17 or k141_71_45. MetaNetX MNXR101513.
- 3-Methylbut-2-enoyl-CoA + ATP + Bicarbonate → 3-Methylglutaconyl-CoA + ADP + Phosphate + H+ in the cytosol. MCTC_1, encoded by k141_125_67.
- 4-Methyl-2-oxopentanoate + CoA + NAD+ ⇌ CO2 + Isovaleryl-CoA + NADH in the cytosol. 2-oxoisovalerate dehydrogenase (acylating; 4-methyl-2-oxopentaoate) (EC 1.2.1.25), encoded by k141_149_230 or k141_251_153 or (k141_149_230 and k141_149_231). Rhea 25177, 25178; KEGG R01651; MetaNetX MNXR102172.
- 3-Methyl-2-oxobutanoate + CoA + NAD+ → CO2 + Isobutyryl-CoA + NADH in the cytosol. 2-oxoisovalerate dehydrogenase (acylating; 3-methyl-2-oxobutanoate) (EC 1.2.1.25), encoded by k141_149_230 or k141_251_153 or (k141_149_230 and k141_149_231). Rhea 13997, 13998; KEGG R01210; MetaNetX MNXR102173.
- FAD + Isobutyryl-CoA ⇌ 2-Methylprop-2-enoyl-CoA + FADH2 in the cytosol. R02661, encoded by k141_210_77.
- 2-Methylprop-2-enoyl-CoA + H2O → (S)-3-Hydroxyisobutyryl-CoA in the cytosol. 3-hydroxyacyl-CoA dehydratase (3-hydroxyisobutyryl-CoA) (mitochondria) (EC 4.2.1.17), encoded by k141_149_152 or k141_42_17 or k141_71_45. Rhea 31175, 31176; KEGG R04224; MetaNetX MNXR138263.
- (S)-3-Methyl-2-oxopentanoate + CoA + NAD+ → 2-Methylbutanoyl-CoA + CO2 + NADH in the cytosol. 2-oxoisovalerate dehydrogenase (acylating; 3-methyl-2-oxopentanoate) (EC 1.2.1.25), encoded by k141_149_230 or k141_251_153 or (k141_149_230 and k141_149_231). Rhea 30907, 30908; MetaNetX MNXR102174.
- 2-Methylbutanoyl-CoA + FAD → Trans-2-Methylbut-2-enoyl-CoA + FADH2 in the cytosol. 2-oxoisovalerate dehydrogenase (acylating; 3-methyl-2-oxopentanoate) (EC 1.3.99.3), encoded by k141_210_77. Rhea 43780, 43781; MetaNetX MNXR95306.
- Trans-2-Methylbut-2-enoyl-CoA + H2O → (S)-3-Hydroxy-2-methylbutyryl-CoA in the cytosol. 2 Methylprop 2 enoyl CoA  2 Methylbut 2 enoyl CoA (EC 4.2.1.17), encoded by k141_149_152 or k141_42_17 or k141_54_72 or k141_71_45. Rhea 31119, 31120; KEGG R04204; MetaNetX MNXR97894.
- (S)-3-Hydroxy-2-methylbutyryl-CoA + NAD+ ⇌ 2-Methyl-3-acetoacetyl-CoA + H+ + NADH in the cytosol. 3 hydroxyacyl CoA dehydrogenase  2 Methylacetoacetyl CoA (EC 1.1.1.178, 1.1.1.35), encoded by k141_154_23 or k141_251_140 or k141_276_68. Rhea 13281, 13282; KEGG R04203; MetaNetX MNXR100550.
- 2-Methyl-3-acetoacetyl-CoA + CoA → Acetyl-CoA + Propanoyl-CoA in the cytosol. 2-Methylacetyl-CoA thiolase (EC 2.3.1.16, 2.3.1.9), encoded by k141_154_22 or k141_278_31 or k141_42_98. Rhea 30719, 30720; KEGG R00927; MetaNetX MNXR95195.